Amino sugar and nucleotide sugar metabolism - Rhodococcus sp. D-6
KEGG pathway rhox00520
Organism: Rhodococcus sp. D-6 (Prokaryotes > Bacteria > Actinomycetota > Rhodococcus)
Derived from the reference map by orthology, which does not show that the pathway is active here.
Class: Metabolism > Glycan biosynthesis and metabolism

## UDP-MurNAc biosynthesis, Fru-6P => UDP-MurNAc (module M00995, complete in this genome)
1) D-Fructose 6-phosphate => D-Glucosamine 6-phosphate. L-Glutamine + D-Fructose 6-phosphate <=> L-Glutamate + D-Glucosamine 6-phosphate (R00768, EC 2.6.1.16). Catalysed by glutamine---fructose-6-phosphate transaminase (isomerizing): glmS (RBB84_13060).
2) D-Glucosamine 6-phosphate <=> alpha-D-Glucosamine 1-phosphate. alpha-D-Glucosamine 1-phosphate <=> D-Glucosamine 6-phosphate (R02060, EC 5.4.2.10). Catalysed by phosphoglucosamine mutase: glmM (RBB84_13080).
3) alpha-D-Glucosamine 1-phosphate => N-Acetyl-alpha-D-glucosamine 1-phosphate. Acetyl-CoA + alpha-D-Glucosamine 1-phosphate <=> CoA + N-Acetyl-alpha-D-glucosamine 1-phosphate (R05332, EC 2.3.1.157). Catalysed by bifunctional UDP-N-acetylglucosamine pyrophosphorylase / glucosamine-1-phosphate N-acetyltransferase: glmU (RBB84_01315).
4) N-Acetyl-alpha-D-glucosamine 1-phosphate => UDP-N-acetyl-alpha-D-glucosamine. UTP + N-Acetyl-alpha-D-glucosamine 1-phosphate <=> Diphosphate + UDP-N-acetyl-alpha-D-glucosamine (R00416, EC 2.7.7.23). Catalysed by bifunctional UDP-N-acetylglucosamine pyrophosphorylase / glucosamine-1-phosphate N-acetyltransferase: glmU.
5) UDP-N-acetyl-alpha-D-glucosamine => UDP-N-acetyl-3-(1-carboxyvinyl)-D-glucosamine. Phosphoenolpyruvate + UDP-N-acetyl-alpha-D-glucosamine <=> UDP-N-acetyl-3-(1-carboxyvinyl)-D-glucosamine + Orthophosphate (R00660, EC 2.5.1.7). Catalysed by UDP-N-acetylglucosamine 1-carboxyvinyltransferase: murA (RBB84_04215).
6) UDP-N-acetyl-3-(1-carboxyvinyl)-D-glucosamine => UDP-N-acetylmuramate. UDP-N-acetylmuramate + NAD+ <=> UDP-N-acetyl-3-(1-carboxyvinyl)-D-glucosamine + NADH + H+ (R03191, EC 1.3.1.98). Catalysed by UDP-N-acetylmuramate dehydrogenase: RBB84_14230. Alternatively: UDP-N-acetylmuramate + NADP+ <=> UDP-N-acetyl-3-(1-carboxyvinyl)-D-glucosamine + NADPH + H+ (R03192, EC 1.3.1.98). Catalysed by UDP-N-acetylmuramate dehydrogenase: RBB84_14230.

## UDP-Glc biosynthesis, Glc => UDP-Glc (module M00549, complete in this genome)
1) alpha-D-Glucose => alpha-D-Glucose 6-phosphate. ATP + alpha-D-Glucose <=> ADP + alpha-D-Glucose 6-phosphate (R01786, EC 2.7.1.2). Catalysed by glucokinase: RBB84_09795, RBB84_16340. Alternatively: Polyphosphate + alpha-D-Glucose <=> Polyphosphate + alpha-D-Glucose 6-phosphate (R02189, EC 2.7.1.63). Catalysed by polyphosphate glucokinase: RBB84_05970.
2) alpha-D-Glucose 6-phosphate <=> D-Glucose 1-phosphate. D-Glucose 1-phosphate <=> alpha-D-Glucose 6-phosphate (R00959, EC 5.4.2.2). Catalysed by phosphoglucomutase: pgm (RBB84_11135).
3) D-Glucose 1-phosphate <=> UDP-glucose. UTP + D-Glucose 1-phosphate <=> Diphosphate + UDP-glucose (R00289, EC 2.7.7.9). Catalysed by UTP--glucose-1-phosphate uridylyltransferase: RBB84_01025, RBB84_15745.

## GDP-Man biosynthesis, Fru-6P => GDP-Man (module M01000, complete in this genome)
1) D-Fructose 6-phosphate <=> D-Mannose 6-phosphate. D-Mannose 6-phosphate <=> D-Fructose 6-phosphate (R00772, EC 5.3.1.8). Catalysed by mannose-6-phosphate isomerase: manA (RBB84_11550).
2) D-Mannose 6-phosphate <=> D-Mannose 1-phosphate (R01818, EC 5.4.2.8). Catalysed by phosphomannomutase: RBB84_11560, RBB84_12685.
3) D-Mannose 1-phosphate <=> GDP-mannose. GTP + D-Mannose 1-phosphate <=> Diphosphate + GDP-mannose (R00885, EC 2.7.7.13). Catalysed by mannose-1-phosphate guanylyltransferase: RBB84_11600.

## UDP-Gal biosynthesis, Gal => UDP-Gal (module M00554, complete in this genome)
1) alpha-D-Galactose => alpha-D-Galactose 1-phosphate. ATP + alpha-D-Galactose <=> ADP + alpha-D-Galactose 1-phosphate (R01092, EC 2.7.1.6). Catalysed by galactokinase: galK (RBB84_15395).
2) alpha-D-Galactose 1-phosphate <=> UDP-alpha-D-galactose. UDP-glucose + alpha-D-Galactose 1-phosphate <=> D-Glucose 1-phosphate + UDP-alpha-D-galactose (R00955, EC 2.7.7.12). Catalysed by UDPglucose--hexose-1-phosphate uridylyltransferase: galT (RBB84_15400).

## UDP-Galf biosynthesis, UDP-Glc => UDP-Galf (module M01004, complete in this genome)
1) UDP-glucose <=> UDP-alpha-D-galactose (R00291, EC 5.1.3.2). Catalysed by UDP-glucose 4-epimerase: galE (RBB84_05895), RBB84_14100.
2) UDP-alpha-D-galactose <=> UDP-alpha-D-galactofuranose (R00505, EC 5.4.99.9). Catalysed by UDP-galactopyranose mutase: glf (RBB84_21990).

## Further reactions
UDP-glucose => UDP-glucuronate. UDP-glucose + H2O + 2 NAD+ <=> UDP-glucuronate + 2 NADH + 2 H+ (R00286, EC 1.1.1.22). Catalysed by UDPglucose 6-dehydrogenase: RBB84_15720.
Chitobiose => N-Acetyl-D-glucosamine. Chitobiose + H2O <=> 2 N-Acetyl-D-glucosamine (R00022, EC 3.2.1.52). Catalysed by beta-N-acetylhexosaminidase: RBB84_16285.
alpha-D-Glucose 6-phosphate <=> beta-D-Fructose 6-phosphate (R02740, EC 5.3.1.9). Catalysed by glucose-6-phosphate isomerase: pgi (RBB84_00835), pgi (RBB84_16820).
alpha-D-Glucose 6-phosphate <=> D-Fructose 6-phosphate (R13199, EC 5.3.1.9). Catalysed by glucose-6-phosphate isomerase: pgi.
D-Glucose 1-phosphate <=> ADP-glucose. ATP + D-Glucose 1-phosphate <=> Diphosphate + ADP-glucose (R00948, EC 2.7.7.27). Catalysed by glucose-1-phosphate adenylyltransferase: glgC (RBB84_02765).
D-Glucose 1-phosphate <=> CDP-glucose. CTP + D-Glucose 1-phosphate <=> Diphosphate + CDP-glucose (R00956, EC 2.7.7.33). Catalysed by glucose-1-phosphate cytidylyltransferase: RBB84_01440.
D-Glucose 1-phosphate => dTDP-glucose. dTTP + D-Glucose 1-phosphate <=> Diphosphate + dTDP-glucose (R02328, EC 2.7.7.24). Catalysed by glucose-1-phosphate thymidylyltransferase: rfbA (RBB84_15730), rfbA (RBB84_22150).
UDP-L-arabinose <=> UDP-L-arabinofuranose (R09009, EC 5.4.99.9). Catalysed by UDP-galactopyranose mutase: glf.
D-Fructose => D-Fructose 6-phosphate. ATP + D-Fructose <=> ADP + D-Fructose 6-phosphate (R00760, EC 2.7.1.4). Catalysed by fructokinase: RBB84_01940.

## Modules complete in this genome
UDP-Glc biosynthesis, Glc => UDP-Glc (M00549)
UDP-Gal biosynthesis, Gal => UDP-Gal (M00554)
UDP-GlcNAc biosynthesis, prokaryotes, Fru-6P => UDP-GlcNAc (M00909)
UDP-MurNAc biosynthesis, Fru-6P => UDP-MurNAc (M00995)
UDP-Galf biosynthesis, UDP-Glc => UDP-Galf (M01004)
GDP-Man biosynthesis, Fru-6P => GDP-Man (M01000)
